459472.19 (emmamglass/ProbioticsAndWomensHealth), a genome-scale metabolic model of Planococcus glaciei: subsystems with one or two reactions
The model file names no subsystems; reactions are grouped by the subsystem or pathway that their identifiers have in BiGG, VMH, KEGG or MetaCyc, so a group may be only a fragment of its pathway.
Gene identifiers with a prefix, such as amyc:CU254_31160, appear to be sequence matches in KEGG and can belong to other species.

glycerol degradation V
- Phosphoenolpyruvate + Glycerone → Pyruvate + Glycerone-phosphate in the cytosol. Phosphoenolpyruvate:glycerone phosphotransferase (EC 2.7.1.121), encoded by amyc:CU254_31160 or tpro:Ga0080559_TMP3676 or kphy:AOZ06_46185 or frn:F1C15_02330 or alf:CFBP5473_16445.

Penicillin and cephalosporin biosynthesis
- Penam + H2O ⇌ 6-Aminopenicillanate + Carboxylic acid in the cytosol. Penicillin amidohydrolase (EC 3.5.1.11), encoded by phc:BBI08_14930.
- Cephalosporin C + H2O ⇌ Deacetylcephalosporin C + Acetate + H+ in the cytosol. Cephalosporin-C acetylhdrolase (EC 3.1.1.41), encoded by pmq:PM3016_6264.

pyruvate fermentation to acetate and lactate I
- NAD + CoA + Pyruvate ⇌ NADH + CO2 + Acetyl-CoA in the cytosol. Pyruvate Dehydrogenase (EC 1.2.1.-, 1.2.1.M10, 1.2.4.1), encoded by pgq:FK545_11095 or pgq:FK545_19580 or prt:AUC31_02110 or pln:Plano_2023 or pgq:FK545_12390 or sure:SporoP32a_14210 or spd:SPD_1028 or pll:I858_004715 or sun:SUN_1210 or scf:Spaf_1063 or pgq:FK545_11100 or lgo:JCM16774_1758 or pln:Plano_2022 or pln:Plano_1366 or pgq:FK545_00860 or pln:Plano_2025.

molybdenum cofactor biosynthesis
- Molybdopterin + ATP ⇌ 5'-O-{[({[(5aR,8R,9aR)-2-amino-4-oxo-6-sulfanyl-7-sulfido-3,5,5a,8,9a,10-hexahydro-4H-pyrano[3,2-g]pteridin-8-yl]methoxy}phosphinato)oxy]phosphinato}adenosine + PPi in the cytosol. ATP:molybdopterin adenylyltransferase (EC 2.7.7.75), encoded by pgq:FK545_17205 or rpne:NCTC8284_03738.
- Molybdate + H+ + 5'-O-{[({[(5aR,8R,9aR)-2-amino-4-oxo-6-sulfanyl-7-sulfido-3,5,5a,8,9a,10-hexahydro-4H-pyrano[3,2-g]pteridin-8-yl]methoxy}phosphinato)oxy]phosphinato}adenosine ⇌ Mo-molybdopterin + H2O + AMP in the cytosol. Adenylyl-Molybdopterin:Molybdate Molybdate Transferase (Amp-Forming) (EC 2.10.1.1), encoded by pmar:B0X71_01615 or iva:Isova_2221 or gho:AL542_04300 or aai:AARI_04680 or bsem:WJ12_17385.

Biosynthesis of unsaturated fatty acids
- 3-Oxostearoyl-CoA + NADPH + H+ ⇌ 3-Hydroxystearoyl-CoA + NADP in the cytosol. rxn07573 (EC 1.1.1.-), encoded by pana:BBH88_09775 or play:DNR44_001520 or hht:F506_08490 or bko:CKF48_18460 or mev:Metev_0758 or psyt:DSAG12_03427 or dwd:DSCW_59070 or pgq:FK545_00305 or put:PT7_1591 or mfun:GXM21_03100 or ccb:Clocel_4310 or pgq:FK545_11495 or twi:Thewi_1427 or bmq:BMQ_pBM50052 or pgq:FK545_17440 or play:DNR44_005875 or nib:GU926_03395 or hmn:HM131_20450 or dwd:DSCW_59060.

Phosphonate and phosphinate metabolism
- Ciliatine + Pyruvate ⇌ L-Alanine + Phosphonoacetaldehyde in the cytosol. (2-Aminoethyl)phosphonate:pyruvate aminotransferase (EC 2.6.1.37), encoded by bmk:DM80_3634.
- Demethylphosphinothricin + Acetyl-CoA ⇌ N-Adpt + CoA + H+ in the cytosol. acetyl-CoA:demethylphosphinothricin N-acetyltransferase (EC 2.3.1.-, 2.3.1.183), encoded by sxi:SXIM_43020.

superpathway of seleno-compound metabolism
- Selenide + O-Acetyl-L-serine ⇌ Selenocysteine + Acetate in the cytosol. O3-Acetyl-L-serine acetate-lyase (adding hydrogen sulfide) (EC 2.5.1.47), encoded by pfla:Pflav_073950 or toc:Toce_0711 or cle:Clole_4171 or bph:Bphy_7479 or clt:CM240_1282 or pgq:FK545_07670.

Naphthalene degradation
- (2-Naphthyl)methanol + NAD ⇌ 2-Naphthaldehyde + NADH + H+ in the cytosol. Alcohol:Nad+ Oxidoreductase (EC 1.1.1.1), encoded by btk:BT9727_0165 or reh:H16_B1699 or pgq:FK545_03755 or hya:HY04AAS1_1631 or btb:BMB171_C3171 or oih:OB2801 or efq:DR75_2149 or bxe:Bxe_B2518 or ene:ENT_01630.
- 1-Naphthalenemethanol + NAD ⇌ 1-Naphthaldehyde + NADH + H+ in the cytosol. 1-Hydroxymethylnaphthalene:Nad+ Oxidoreductase (EC 1.1.1.1), encoded by btk:BT9727_0165 or reh:H16_B1699 or pgq:FK545_03755 or hya:HY04AAS1_1631 or btb:BMB171_C3171 or oih:OB2801 or efq:DR75_2149 or bxe:Bxe_B2518 or ene:ENT_01630.

Retinol metabolism
- Retinol + NAD ⇌ Retinal + NADH + H+ in the cytosol. Retinol Dehydrogenase (EC 1.1.1.1, 1.1.1.105), encoded by btk:BT9727_0165 or reh:H16_B1699 or pgq:FK545_03755 or hya:HY04AAS1_1631 or btb:BMB171_C3171 or oih:OB2801 or efq:DR75_2149 or bxe:Bxe_B2518 or ene:ENT_01630.

Phenylpropanoid biosynthesis
- 5-Hydroxyferuloyl-CoA + S-Adenosyl-L-methionine ⇌ Sinapoyl-CoA + S-Adenosyl-homocysteine + H+ in the cytosol. S-Adenosyl-L-Methionine:Caffeoyl-Coa 3-O-Methyltransferase (EC 2.1.1.104), encoded by bce:BC4378 or rca:Rcas_1933.
- beta-D-Glucosyl-2-coumarinate + H2O ⇌ 2-Coumarinate + beta-D-Glucose in the cytosol. Beta-D-Glucosyl-2-Coumarinate Glucohydrolase (EC 3.2.1.21), encoded by now:GBF35_11770 or noa:BKM31_32915.

superpathway of cytosolic glycolysis (plants), pyruvate dehydrogenase and TCA cycle
- NAD + CoA + 2-Oxoglutarate ⇌ NADH + CO2 + Succinyl-CoA in the cytosol. 2-Oxoglutarate dehydrogenase complex (EC 1.2.1.M9, 1.2.4.2, 1.8.1.4), encoded by prt:AUC31_02110 or pfae:AJGP001_09225 or sure:SporoP32a_14210 or sun:SUN_1210 or pana:BBH88_10930 or pln:Plano_2022 or pln:Plano_1366.

acetyl-CoA fermentation to butanoate II
- 3-Hydroxybutanoyl-CoA + NADP ⇌ NADPH + H+ + Acetoacetyl-CoA in the cytosol. (S)-3-Hydroxybutanoyl-CoA:NADP+ oxidoreductase (EC 1.1.1.157, 1.1.1.36), encoded by pmar:B0X71_01750 or pgq:FK545_01770 or play:DNR44_007550.

Ethylbenzene degradation
- Benzoyl acetyl-CoA + CoA ⇌ Benzoyl-CoA + Acetyl-CoA in the cytosol. R05506 (EC 2.3.1.-, 2.3.1.16), encoded by pdg:BCM40_13875 or pana:BBH88_15420.

beta-alanine biosynthesis II
- ATP + CoA + Propionate → PPi + AMP + H+ + Propionyl-CoA in the cytosol. Propionate--Coa Ligase (EC 6.2.1.1, 6.2.1.17), encoded by aoz:HUE56_26935 or ppla:BBI15_02085 or play:DNR44_014215.

Puromycin biosynthesis
- N-Acetylpuromycin + H2O ⇌ Puromycin + Acetate in the cytosol. R05677, encoded by ag:CAA63158.

Biosynthesis of ansamycins
- Aminofructose 6-phosphate + ribose-5-phosphate ⇌ Iminoerythrose 4-phosphate + Sedoheptulose7-phosphate in the cytosol. 1-deoxy-1-imino-D-erythrose 4-phosphate synthase (EC 2.2.1.1), encoded by apv:Apar_0129 or play:DNR44_010855.

Carbon fixation in photosynthetic organisms
- D-fructose-6-phosphate + Glyceraldehyde3-phosphate ⇌ D-Erythrose4-phosphate + D-Xylulose5-phosphate in the cytosol. Transketolase, Putative (EC 2.2.1.1), encoded by apv:Apar_0129 or play:DNR44_010855.
- Glycerone-phosphate + D-Erythrose4-phosphate ⇌ Sedoheptulose 1,7-bisphosphate in the cytosol. Sedoheptulose 1,7-Bisphosphate D-Glyceraldehyde-3-Phosphate-Lyase (EC 4.1.2.-, 4.1.2.13), encoded by pgq:FK545_12125 or pgq:FK545_03300.

base-degraded thiamine salvage
- NH3 + Toxopyrimidine → (4-amino-2-methylpyrimidin-5-yl)methanaminium + H2O + H+ in the cytosol. 4-amino-5-aminomethyl-2-methylpyrimidine aminohydrolase (EC 3.5.99.2), encoded by pgq:FK545_05150.

Ether lipid metabolism
- Plasmenylethanolamine + H2O ⇌ 2-Acyl-1-(1-alkenyl)-sn-glycero-3-phosphate + H+ + Aminoethanol in the cytosol. R07385 (EC 3.1.4.4), encoded by fsi:Flexsi_0525 or dex:HWD60_04795 or mbur:EQU24_13555 or psin:CAK95_21780.

Aminoacyl-tRNA biosynthesis
- Glu-tRNA(Gln) + H2O + ATP + L-Glutamine ⇌ Gln-tRNA(Gln) + ADP + Phosphate + L-Glutamate + H+ in the cytosol. Glu-Trna(Gln):L-Glutamine Amido-Ligase(Adp-Forming) (EC 6.3.5.7), encoded by prt:AUC31_05365 or pgq:FK545_12760 or pgq:FK545_12750.
- Asn-tRNA(Asn) + ADP + Phosphate + L-Glutamate + 2 H+ ⇌ Asp-tRNA(Asn) + H2O + ATP + L-Glutamine in the cytosol. Asp-tRNA(Asn):L-glutamine amido-ligase (ADP-forming) (EC 6.3.5.6), encoded by prt:AUC31_05365 or pgq:FK545_12760 or pgq:FK545_12750.

Styrene degradation
- Acrylamide + H2O → Acrylate + NH3 in the cytosol. Acrylamidase (EC 3.5.1.4), encoded by ppla:BBI15_00440 or pjd:Pjdr2_0528 or pgq:FK545_11985 or fbt:D770_25305 or vei:Veis_0353 or paea:R70723_07540 or pgq:FK545_04840 or lagg:B0E33_10030 or pgq:FK545_02520.
- 3-Vinylcatechol + O2 → 2-Hydroxy-6-oxoocta-2,4,7-trienoate + H+ in the cytosol. rxn03704 (EC 1.13.11.2), encoded by play:DNR44_001455.

Steroid biosynthesis
- 2 Farnesyldiphosphate → PPi + H+ + Presqualene diphosphate in the cytosol. Farnesyl-diphosphate:farnesyl-diphosphate farnesyltransferase (EC 2.5.1.-, 2.5.1.103, 2.5.1.21), encoded by pgq:FK545_10130.
- Presqualene diphosphate + NADPH → Supraene + NADP + PPi in the cytosol. SQS (EC 1.3.1.96, 2.5.1.21), encoded by pgq:FK545_10130.

superpathway of ergosterol biosynthesis I
- NADPH + 2 Farnesyldiphosphate → NADP + 2 PPi + H+ + Supraene in the cytosol. Farnesyl-diphosphate farnesyltransferase (EC 2.5.1.21), encoded by pgq:FK545_10130.

Carbon fixation pathways in prokaryotes
- NADP + Propionyl-CoA ⇌ Acrylyl-CoA + NADPH + H+ in the cytosol. Propanoyl-Coa:Nadp+ 2-Oxidoreductase, Nucleus (EC 1.3.1.-, 1.3.1.84), encoded by pses:PSCI_5565 or plx:CW734_17160.
- Succinyl-CoA + L-Malate ⇌ Malyl-CoA + Succinate in the cytosol. Succinyl-Coa:Malate Coa-Transferase (EC 2.8.3.-, 2.8.3.22), encoded by cag:Cagg_1331.

Caprolactam degradation
- 2-Oxepanone + H2O → 6-Hydroxyhexanoate + H+ in the cytosol. epsilon-Caprolactone lactonohydrolase (EC 3.1.1.-, 3.1.1.17), encoded by mbah:HYN46_02885 or lyg:C1N55_02070 or lmoi:VV02_16325.
- N-Cyclohexylformamide + H+ ⇌ Cyclohexyl isocyanide + H2O in the cytosol. N-cyclohexylformamide hydro-lyase (EC 4.2.1.103), encoded by afi:Acife_1491 or age:AA314_00059 or llo:LLO_0768.

D-Arginine and D-ornithine metabolism
- D-Arginine + 2-Oxo acid ⇌ 2-Oxo-5-guanidinopentanoate + D-Amino acid in the cytosol. D-Arginine:2-oxoglutarate aminotransferase (EC 2.6.1.21), encoded by prt:AUC31_03770.
- D-Ornithine + 2-Oxo acid ⇌ 2-Oxo-5-aminovalerate + D-Amino acid in the cytosol. D-Ornithine:2-oxoglutarate aminotransferase (EC 2.6.1.21), encoded by prt:AUC31_03770.

mannosylfructose biosynthesis
- GDP-mannose + 6-O-phosphonato-beta-D-fructofuranose ⇌ Mannosylfructose 6-phosphate + GDP in the cytosol. GDP-mannose: D-fructose-6-phosphate 2-alpha-D-mannosyltransferase (EC 2.4.1.246), encoded by slr:L21SP2_2636.

citrate lyase activation
- ATP + Dephospho-CoA ⇌ 2'-(5''-triphosphoribosyl)-3'-dephospho-CoA + Adenine in the cytosol. Atp:3'-Dephospho-Coa 5-Triphosphoribosyltransferase (EC 2.4.2.52, 2.7.8.25), encoded by auh:AWM75_07060.

Taurine and hypotaurine metabolism
- ATP + Acetate ⇌ ADP + Acetylphosphate in the cytosol. Acetate Kinase (Ec:2.7.2.1) (EC 2.7.2.15), encoded by achr:C2U31_11105.
- Taurine + (5-L-Glutamyl)-peptide ⇌ 5-Glutamyl-taurine + Peptide in the cytosol. (5-L-Glutamyl)-Peptide:Taurine 5-Glutamyltransferase (EC 2.3.2.2), encoded by pana:BBH88_06120.

Polyketide sugar unit biosynthesis
- dTDP-4-amino-4,6-dideoxy-D-glucose + 2-Oxoglutarate ⇌ dTDP-4-oxo-6-deoxy-D-glucose + L-Glutamate in the cytosol. dTDP-4-amino-4,6-dideoxy-D-glucose:2-oxoglutarate aminotransferase (EC 2.6.1.33), encoded by hav:AT03_13955.
- dTDP-3-amino-3,4,6-trideoxy-alpha-D-glucose + 2 S-Adenosyl-L-methionine → dTDP-alpha-D-desosamine + 2 S-Adenosyl-homocysteine + 2 H+ in the cytosol. S-Adenosyl-L-Methionine:Dtdp-3-Amino-3,4,6-Trideoxy-Alpha-D-Glucopyranose 3-N,N-Dimethyltransferase (EC 2.1.1.234), encoded by aer:AERYTH_15940.

Lipoic acid metabolism
- (R)-Lipoic acid + ATP → PPi + Lipoyl-AMP in the cytosol. ATP:lipoate adenylyltransferase (EC 2.7.7.63), encoded by pgq:FK545_13540 or sth:STH1918 or plh:VT85_09320.
- Lipoyl-AMP + Apoprotein ⇌ AMP + 2 H+ + Protein N6-(lipoyl)lysine in the cytosol. rxn07585 (EC 2.7.7.63), encoded by pgq:FK545_13540 or sth:STH1918 or plh:VT85_09320.

Clavulanic acid biosynthesis
- Clavulanate-9-aldehyde + NADPH + H+ ⇌ Clavulanate + NADP in the cytosol. clavulanate:NADP+ oxidoreductase, encoded by svi:Svir_33490.

fructoselysine and psicoselysine degradation
- fructoselysine + ATP ⇌ Fructoselysine 6-phosphate + ADP + H+ in the cytosol. rxn11510 (EC 2.7.1.-, 2.7.1.218), encoded by pgq:FK545_05430.

Sphingolipid metabolism
- Sulfatide + H2O ⇌ Cerebroside + Sulfate + H+ in the cytosol. Sulfatide sulfohydrolase (EC 3.1.6.1, 3.1.6.8), encoded by vir:X953_15095.
- Digalactosylceramide + H2O ⇌ beta D-Galactose + Cerebroside in the cytosol. Digalactosylceramide galactohydrolase (EC 3.2.1.22), encoded by pana:BBH88_17890.

Biosynthesis of type II polyketide products
- Plicamycin → 4'-keto-mithramycin + 2 H+ in the cytosol. R09354, encoded by ag:CAK50787.

S-methyl-5'-thioadenosine degradation III
- H2O + H+ + 5-Methylthioadenosine ⇌ 5'-Deoxy-5'-methylthioinosine + NH3 in the cytosol. S-Methyl-5'-Thioadenosine Amidohydrolase (EC 3.5.4.31), encoded by pku:AUO94_00605 or pfae:AJGP001_17050.

Glycosphingolipid biosynthesis - ganglio series
- GM2 + H2O ⇌ N-Acetyl-beta-D-galactosamine + GM3 in the cytosol. N-Acetyl-D-galactosaminyl-(N-acetylneuraminyl)-D-galactosyl-D- glucosylceramide N-acetylhexosaminohydrolase (EC 3.2.1.52), encoded by fbe:FF125_09250.

cyanate degradation
- H+ + H2CO3 ⇌ H2O + CO2 in the cytosol. Carbonic acid hydro-lyase (EC 4.2.1.1), encoded by tmz:Tmz1t_0731 or aza:AZKH_0511 or asip:AQUSIP_11000 or pgq:FK545_12885.

enterobacterial common antigen biosynthesis
- UDP-N-acetylglucosamine + Undecaprenylphosphate ⇌ Undecaprenyl diphospho N-acetyl-glucosamine + UMP in the cytosol. Udp-N-Acetyl-D-Glucosamine:Undecaprenyl-Phosphate N-Acetyl-D-Glucosamine Phosphotransferase (EC 2.7.8.33), encoded by pgq:FK545_01545.

Isoflavonoid biosynthesis
- Vestitone + NADP ⇌ 2'-Hydroformononetin + NADPH + 2 H+ in the cytosol. 2',7-dihydroxy-4',5'-methylenedioxyisoflavone reductase (EC 1.3.1.45), encoded by pgq:FK545_11665.

unsaturated, even numbered fatty acid beta-oxidation
- 3-Hydroxybutanoyl-CoA ⇌ H2O + Crotonyl-CoA in the cytosol. Atech2 (EC 4.2.1.119, 4.2.1.17, 4.2.1.55), encoded by dex:HWD60_13890.

Tetracycline biosynthesis
- 6-Methylpretetramide + NADPH + O2 + H+ → 4-Hydroxy-6-methylpretetramide + H2O + NADP in the cytosol. 6-methylpretetramide,NADPH:oxygen oxidoreductase (4-hydroxylating) (EC 1.14.-.-, 1.14.13.232), encoded by sfa:Sfla_5329.

Lipopolysaccharide biosynthesis
- ADP-D-glycero-D-manno-heptose ⇌ ADP-L-glycero-D-manno-heptose in the cytosol. ADP-D-glycero-D-manno-heptose 6-epimerase (EC 5.1.3.20), encoded by afn:Acfer_1653.

Primary bile acid biosynthesis
- (25R)-3alpha,7alpha-Dihydroxy-5beta-cholestanoyl-CoA ⇌ (25S)-3alpha,7alpha-Dihydroxy-5beta-cholestanoyl-CoA in the cytosol. 3alpha,7alpha-dihydroxy-5beta-cholestanoyl-CoA 25-epimerase (EC 5.1.99.4), encoded by pgq:FK545_09905.
- (25R)-3alpha,7alpha,12alpha-Trihydroxy-5beta-cholestan-26-oyl-CoA ⇌ (25S)-3alpha,7alpha,12alpha-Trihydroxy-5beta-cholestan-26-oyl-CoA in the cytosol. 3alpha,7alpha,12alpha-trihydroxy-5beta-cholestan-26-oyl-CoA25-epimerase (EC 5.1.99.4), encoded by pgq:FK545_09905.

N-Glycan biosynthesis
- Dolichyl phosphate + H+ + GDP-mannose ⇌ Dolichyl phosphate D-mannose + GDP in the cytosol. GDPmannose:dolichyl-phosphate O-beta-D-mannosyltransferase (EC 2.4.1.83), encoded by fnu:FN1094.

ribose phosphorylation
- Ribose ⇌ beta-D-Ribofuranose in the cytosol. D-Ribose Pyranase (EC 5.-.-.-, 5.4.99.-, 5.4.99.62), encoded by pgq:FK545_04325.

nitrate reduction I (denitrification)
- Nitrite [extracellular] + Nitrate [extracellular] ⇌ Nitrite [cytosol] + Nitrate [cytosol]. Trans-Rxn0-239.Cp, no gene assigned.

iron reduction and absorption
- 2 Fe2+ [extracellular] ⇌ 2 Fe2+ [cytosol]. RXN-9458.ce, no gene assigned.

L-lysine biosynthesis I
- Pyruvate + L-Aspartate4-semialdehyde → Dihydrodipicolinate + 2 H2O + H+ in the cytosol. L-Aspartate-4-Semialdehyde Hydro-Lyase (Adding Pyruvate And Cyclizing) (EC 4.2.1.52), no gene assigned.